Valine, leucine and isoleucine degradation in Mageeibacillus indolicus UPII9-5
Subsystem of 699246.3 (emmamglass/ProbioticsAndWomensHealth), a genome-scale metabolic model of Mageeibacillus indolicus UPII9-5. It holds 4 reactions and 2 genes.
The model file names no subsystems; reactions are grouped by the subsystem or pathway that their identifiers have in BiGG, VMH, KEGG or MetaCyc, so a group may be only a fragment of its pathway.
Gene identifiers with a prefix, such as dex:HWD60_13890, appear to be sequence matches in KEGG and can belong to other species.

1. (S)-3-Hydroxyisobutyryl-CoA hydro-lyase, EC 4.2.1.17
   Methacrylyl-CoA + H2O <-> (S)-3-Hydroxyisobutyryl-CoA  (cytosol)
   Genes: dex:HWD60_13890

2. Enoyl-Coa Hydratase, 3-Hydroxyisovaleryl-Coa Forming, EC 4.2.1.17
   Dimethylacryloyl-CoA + H2O <-> 3-Hydroxyisovaleryl-CoA  (cytosol)
   Genes: dex:HWD60_13890

3. Unsaturated Acyl-Coa Hydratase, EC 4.2.1.17
   2-methyl-3-hydroxy-butyryl-CoA <-> Tiglyl-CoA + H2O  (cytosol)
   Genes: dex:HWD60_13890

4. 3-Hydroxy-2-methylpropanoate:NAD+ oxidoreductase, EC 1.1.1.31, 1.1.1.35
   (2R)-3-hydroxy-2-methylpropanoate + NAD <-> (2S)-2-methyl-3-oxopropanoate + NADH + H+  (cytosol)
   Genes: clo:HMPREF0868_1051

Genes: dex:HWD60_13890, clo:HMPREF0868_1051